Pathway: Microbial metabolism in diverse environments - Mumia qirimensis
KEGG pathway mqr01120
Organism: Mumia qirimensis (Prokaryotes > Bacteria > Actinomycetota > Mumia)
Genes are placed on KEGG's reference pathway by orthology. The organism may not use every step.
Only part of this genome's gene assignments is listed here.
Class: Pathway map

Pentose phosphate pathway, oxidative phase, glucose-6P => ribulose-5P (module M00006, complete in this genome)
1. beta-D-Glucose 6-phosphate <=> D-Glucono-1,5-lactone 6-phosphate. beta-D-Glucose 6-phosphate + NADP+ <=> D-Glucono-1,5-lactone 6-phosphate + NADPH + H+ (R02736, EC 1.1.1.363, 1.1.1.49). Catalysed by glucose-6-phosphate 1-dehydrogenase: zwf (AB3M34_12130), zwf (AB3M34_18165). Alternatively: beta-D-Glucose 6-phosphate + NAD+ <=> D-Glucono-1,5-lactone 6-phosphate + NADH + H+ (R10907, EC 1.1.1.363). Catalysed by glucose-6-phosphate 1-dehydrogenase: zwf.
2. D-Glucono-1,5-lactone 6-phosphate <=> 6-Phospho-D-gluconate. D-Glucono-1,5-lactone 6-phosphate + H2O <=> 6-Phospho-D-gluconate (R02035, EC 3.1.1.31). Catalysed by 6-phosphogluconolactonase: pgl (AB3M34_12140).
3. 6-Phospho-D-gluconate <=> D-Ribulose 5-phosphate. 6-Phospho-D-gluconate + NADP+ <=> D-Ribulose 5-phosphate + CO2 + NADPH + H+ (R01528, EC 1.1.1.44). Catalysed by 6-phosphogluconate dehydrogenase: gnd (AB3M34_00015), gndA (AB3M34_06990). Alternatively: 6-Phospho-D-gluconate + NAD+ <=> D-Ribulose 5-phosphate + CO2 + NADH + H+ (R10221, EC 1.1.1.343). Catalysed by 6-phosphogluconate dehydrogenase: gnd, gndA.

Dissimilatory nitrate reduction, nitrate => ammonia (module M00530, complete in this genome)
1. Nitrate <=> Nitrite. Nitrite + Acceptor + H2O <=> Nitrate + Reduced acceptor (R00798, EC 1.7.99.-). Catalysed by nitrate reductase / nitrite oxidoreductase, beta subunit: narH (AB3M34_21020); assimilatory nitrate reductase catalytic subunit: AB3M34_13555; nitrate reductase gamma subunit: narI (AB3M34_21010). Alternatively: Nitrate + Hydroquinone <=> Nitrite + Quinone + H2O (R09497, EC 1.7.5.1). Catalysed by nitrate reductase / nitrite oxidoreductase, beta subunit: narH; nitrate reductase gamma subunit: narI.
2. Nitrite <=> Ammonia. Ammonia + 3 NAD+ + 2 H2O <=> Nitrite + 3 NADH + 3 H+ (R00787, EC 1.7.1.15). Catalysed by nitrite reductase (NADH) large subunit: nirB (AB3M34_13545); nitrite reductase (NADH) small subunit: nirD (AB3M34_03250), nirD (AB3M34_13540).

Pentose phosphate pathway (Pentose phosphate cycle) (module M00004, partly present)
1. beta-D-Glucose 6-phosphate <=> D-Glucono-1,5-lactone 6-phosphate. Reaction R02736 (zwf), as in step 1 of module M00006. Alternatively: Reaction R10907 (zwf), as in step 1 of module M00006.
2. D-Glucono-1,5-lactone 6-phosphate <=> 6-Phospho-D-gluconate. Reaction R02035 (pgl), as in step 2 of module M00006.
3. 6-Phospho-D-gluconate <=> D-Ribulose 5-phosphate. Reaction R01528 (gnd, gndA), as in step 3 of module M00006. Alternatively: Reaction R10221 (gnd, gndA), as in step 3 of module M00006.
4. D-Ribulose 5-phosphate <=> D-Xylulose 5-phosphate (R01529, EC 5.1.3.1). Catalysed by ribulose-phosphate 3-epimerase: rpe (AB3M34_10315).
5. From the product of step 3: D-Ribulose 5-phosphate <=> D-Ribose 5-phosphate. Reaction R01056.
6. D-Ribose 5-phosphate + D-Xylulose 5-phosphate <=> Sedoheptulose 7-phosphate + D-Glyceraldehyde 3-phosphate. Reaction R01641.
7. Sedoheptulose 7-phosphate + D-Glyceraldehyde 3-phosphate <=> D-Erythrose 4-phosphate + D-Fructose 6-phosphate (R08575, EC 2.2.1.2). Catalysed by transaldolase: tal (AB3M34_12120).
8. D-Erythrose 4-phosphate + D-Xylulose 5-phosphate <=> D-Fructose 6-phosphate + D-Glyceraldehyde 3-phosphate. Reaction R01067.
9. D-Fructose 6-phosphate <=> alpha-D-Glucose 6-phosphate. alpha-D-Glucose 6-phosphate <=> D-Fructose 6-phosphate (R13199, EC 5.3.1.9). Catalysed by glucose-6-phosphate isomerase: AB3M34_12125.
10. alpha-D-Glucose 6-phosphate <=> beta-D-Glucose 6-phosphate (R02739, EC 5.3.1.9). Catalysed by glucose-6-phosphate isomerase: AB3M34_12125.

Reductive pentose phosphate cycle (Calvin cycle) (module M00165, partly present)
1. CO2 + D-Ribulose 1,5-bisphosphate <=> 3-Phospho-D-glycerate. Reaction R00024.
2. 3-Phospho-D-glycerate <=> 3-Phospho-D-glyceroyl phosphate. ATP + 3-Phospho-D-glycerate <=> ADP + 3-Phospho-D-glyceroyl phosphate (R01512, EC 2.7.2.3). Catalysed by phosphoglycerate kinase: pgk (AB3M34_12160).
3. 3-Phospho-D-glyceroyl phosphate <=> D-Glyceraldehyde 3-phosphate. D-Glyceraldehyde 3-phosphate + Orthophosphate + NAD+ <=> 3-Phospho-D-glyceroyl phosphate + NADH + H+ (R01061, EC 1.2.1.12). Catalysed by glyceraldehyde 3-phosphate dehydrogenase (phosphorylating): gap (AB3M34_12165).
4. D-Glyceraldehyde 3-phosphate <=> Glycerone phosphate (R01015, EC 5.3.1.1). Catalysed by triosephosphate isomerase (TIM): tpiA (AB3M34_12155).
5. D-Glyceraldehyde 3-phosphate + Glycerone phosphate <=> D-Fructose 1,6-bisphosphate. D-Fructose 1,6-bisphosphate <=> Glycerone phosphate + D-Glyceraldehyde 3-phosphate (R01068, EC 4.1.2.13). Catalysed by fructose-bisphosphate aldolase, class II: fbaA (AB3M34_02280).
6. D-Fructose 1,6-bisphosphate <=> D-Fructose 6-phosphate. D-Fructose 1,6-bisphosphate + H2O <=> D-Fructose 6-phosphate + Orthophosphate (R00762, EC 3.1.3.11). Catalysed by fructose-1,6-bisphosphatase II: glpX (AB3M34_05810).
7. D-Fructose 6-phosphate + D-Glyceraldehyde 3-phosphate <=> D-Erythrose 4-phosphate + D-Xylulose 5-phosphate. Reaction R01067.
8. D-Erythrose 4-phosphate + Glycerone phosphate <=> Sedoheptulose 1,7-bisphosphate. Sedoheptulose 1,7-bisphosphate <=> Glycerone phosphate + D-Erythrose 4-phosphate (R01829, EC 4.1.2.13). Catalysed by fructose-bisphosphate aldolase, class II: fbaA.
9. From the product of step 7: D-Erythrose 4-phosphate + D-Fructose 6-phosphate <=> Sedoheptulose 7-phosphate + D-Glyceraldehyde 3-phosphate. Reaction R08575 (tal), as in step 7 of module M00004.
10. From the product of step 8: Sedoheptulose 1,7-bisphosphate <=> Sedoheptulose 7-phosphate. Reaction R01845.
11. Sedoheptulose 7-phosphate + D-Glyceraldehyde 3-phosphate <=> D-Ribose 5-phosphate + D-Xylulose 5-phosphate. Reaction R01641.
12. D-Ribose 5-phosphate <=> D-Ribulose 5-phosphate. Reaction R01056.
13. From the product of step 11: D-Xylulose 5-phosphate <=> D-Ribulose 5-phosphate. Reaction R01529 (rpe), as in step 4 of module M00004.
14. D-Ribulose 5-phosphate <=> D-Ribulose 1,5-bisphosphate. Reaction R01523.

Further reactions
  3-Hydroxypropionyl-CoA <=> Propenoyl-CoA. 3-Hydroxypropionyl-CoA <=> Propenoyl-CoA + H2O (R03045, EC 4.2.1.17). Catalysed by enoyl-CoA hydratase: AB3M34_14960.
  Propanoyl-CoA <=> (S)-Methylmalonyl-CoA. ATP + Propanoyl-CoA + HCO3- <=> ADP + Orthophosphate + (S)-Methylmalonyl-CoA (R01859, EC 6.4.1.3). Catalysed by acyl-CoA carboxylase epsilon subunit: AB3M34_17715.
  (S)-Methylmalonyl-CoA <=> (R)-Methylmalonyl-CoA. (R)-Methylmalonyl-CoA <=> (S)-Methylmalonyl-CoA (R02765, EC 5.1.99.1). Catalysed by methylmalonyl-CoA/ethylmalonyl-CoA epimerase: mce (AB3M34_07430).
  Fumarate <=> (S)-Malate. (S)-Malate <=> Fumarate + H2O (R01082, EC 4.2.1.2). Catalysed by fumarate hydratase, class II: AB3M34_05785.
  Crotonoyl-CoA <=> (S)-3-Hydroxybutanoyl-CoA. (S)-3-Hydroxybutanoyl-CoA <=> Crotonoyl-CoA + H2O (R03026, EC 4.2.1.17). Catalysed by enoyl-CoA hydratase: AB3M34_14960.
  Acetoacetyl-CoA <=> Acetyl-CoA. 2 Acetyl-CoA <=> CoA + Acetoacetyl-CoA (R00238, EC 2.3.1.9). Catalysed by acetyl-CoA C-acetyltransferase: AB3M34_02050, AB3M34_03865, AB3M34_15745.
  Succinate <=> Succinyl-CoA. ATP + Succinate + CoA <=> ADP + Orthophosphate + Succinyl-CoA (R00405, EC 6.2.1.5). Catalysed by succinyl-CoA synthetase alpha subunit: sucD (AB3M34_18120); succinyl-CoA synthetase beta subunit: sucC (AB3M34_18125).
  2-Oxoglutarate <=> Isocitrate. Isocitrate + NADP+ <=> 2-Oxoglutarate + CO2 + NADPH + H+ (R00267, EC 1.1.1.42). Catalysed by isocitrate dehydrogenase: AB3M34_13985.
  (2S)-Ethylmalonyl-CoA <=> (2R)-Ethylmalonyl-CoA (R09979, EC 5.1.99.1). Catalysed by methylmalonyl-CoA/ethylmalonyl-CoA epimerase: mce.
  (2R)-Ethylmalonyl-CoA <=> (2S)-Methylsuccinyl-CoA (R09292, EC 5.4.99.63). Catalysed by ethylmalonyl-CoA mutase: AB3M34_07285.
  Isocitrate <=> Oxalosuccinate. Isocitrate + NADP+ <=> Oxalosuccinate + NADPH + H+ (R01899, EC 1.1.1.42). Catalysed by isocitrate dehydrogenase: AB3M34_13985.
  Oxalosuccinate <=> 2-Oxoglutarate. Oxalosuccinate <=> 2-Oxoglutarate + CO2 (R00268, EC 1.1.1.42). Catalysed by isocitrate dehydrogenase: AB3M34_13985.
  2-Oxoglutarate <=> L-Glutamate. L-Glutamate + NADP+ + H2O <=> 2-Oxoglutarate + Ammonia + NADPH + H+ (R00248, EC 1.4.1.13). Catalysed by glutamate synthase (NADPH) large chain: gltB (AB3M34_09365).
  5-Aminopentanoate <=> 5-Oxopentanoate. 5-Aminopentanoate + 2-Oxoglutarate <=> 5-Oxopentanoate + L-Glutamate (R02274, EC 2.6.1.48). Catalysed by 4-aminobutyrate aminotransferase / (S)-3-amino-2-methylpropionate transaminase / 5-aminovalerate transaminase: gabT (AB3M34_00695), gabT (AB3M34_16110).
  Glutaryl-CoA <=> Crotonoyl-CoA. Glutaryl-CoA + Electron-transferring flavoprotein <=> Crotonoyl-CoA + Reduced electron-transferring flavoprotein + CO2 (R02488, EC 1.3.8.6). Catalysed by glutaryl-CoA dehydrogenase: AB3M34_00680.
  Glycine <=> L-Serine. 5,10-Methylenetetrahydrofolate + Glycine + H2O <=> Tetrahydrofolate + L-Serine (R00945, EC 2.1.2.1). Catalysed by glycine hydroxymethyltransferase: glyA (AB3M34_00085).
  2-Phospho-D-glycerate <=> Phosphoenolpyruvate. 2-Phospho-D-glycerate <=> Phosphoenolpyruvate + H2O (R00658, EC 4.2.1.11). Catalysed by enolase 1/2/3: eno (AB3M34_05440).
  p-Tolualdehyde <=> Toluate. p-Tolualdehyde + NADP+ + H2O <=> Toluate + NADPH + H+ (R05289, EC 1.2.1.28). Catalysed by benzaldehyde dehydrogenase (NAD): AB3M34_00565.
  2-Methylbenzaldehyde <=> o-Toluate. 2-Methylbenzaldehyde + NADP+ + H2O <=> o-Toluate + NADPH + H+ (R05663, EC 1.2.1.28). Catalysed by benzaldehyde dehydrogenase (NAD): AB3M34_00565.
  3-Methylbenzaldehyde <=> m-Methylbenzoate. 3-Methylbenzaldehyde + NADP+ + H2O <=> m-Methylbenzoate + NADPH + H+ (R05664, EC 1.2.1.28). Catalysed by benzaldehyde dehydrogenase (NAD): AB3M34_00565.
  Phenylacetyl-CoA <=> 2-(1,2-Epoxy-1,2-dihydrophenyl)acetyl-CoA. Phenylacetyl-CoA + Oxygen + NADPH + H+ <=> 2-(1,2-Epoxy-1,2-dihydrophenyl)acetyl-CoA + H2O + NADP+ (R09838, EC 1.14.13.149). Catalysed by ring-1,2-phenylacetyl-CoA epoxidase subunit PaaA: paaA (AB3M34_16330); ring-1,2-phenylacetyl-CoA epoxidase subunit PaaB: paaB (AB3M34_16325); ring-1,2-phenylacetyl-CoA epoxidase subunit PaaC: paaC (AB3M34_16320); ring-1,2-phenylacetyl-CoA epoxidase subunit PaaD: paaD (AB3M34_16315); ring-1,2-phenylacetyl-CoA epoxidase subunit PaaE: paaE (AB3M34_16310).
  5-Carboxy-2-pentenoyl-CoA <=> (3S)-3-Hydroxyadipyl-CoA. 5-Carboxy-2-pentenoyl-CoA + H2O <=> (3S)-3-Hydroxyadipyl-CoA (R06942, EC 4.2.1.17). Catalysed by enoyl-CoA hydratase: AB3M34_14960.
  Acetyl phosphate <=> Acetyl-CoA. Acetyl-CoA + Orthophosphate <=> CoA + Acetyl phosphate (R00230, EC 2.3.1.8). Catalysed by phosphate acetyltransferase: pta (AB3M34_19135).
  Acetate <=> Acetyl-CoA. ATP + Acetate + CoA <=> AMP + Diphosphate + Acetyl-CoA (R00235, EC 6.2.1.1). Catalysed by acetyl-CoA synthetase: acs (AB3M34_01590).
  5-Amino-6-(1-D-ribitylamino)uracil <=> 5-Amino-5-(4-hydroxybenzyl)-6-(D-ribitylimino)-5,6-dihydrouracil. 5-Amino-6-(1-D-ribitylamino)uracil + L-Tyrosine + S-Adenosyl-L-methionine <=> 5-Amino-5-(4-hydroxybenzyl)-6-(D-ribitylimino)-5,6-dihydrouracil + Iminoglycine + L-Methionine + 5'-Deoxyadenosine (R12161, EC 2.5.1.147). Catalysed by FO synthase: AB3M34_05860.
  5-Amino-5-(4-hydroxybenzyl)-6-(D-ribitylimino)-5,6-dihydrouracil <=> 7,8-Didemethyl-8-hydroxy-5-deazariboflavin. 5-Amino-5-(4-hydroxybenzyl)-6-(D-ribitylimino)-5,6-dihydrouracil + S-Adenosyl-L-methionine <=> 7,8-Didemethyl-8-hydroxy-5-deazariboflavin + Ammonia + L-Methionine + 5'-Deoxyadenosine (R12162, EC 4.3.1.32). Catalysed by FO synthase: AB3M34_05860.
  (2S)-2-Phospholactate <=> (2S)-Lactyl-2-diphospho-5'-guanosine. (2S)-2-Phospholactate + GTP <=> (2S)-Lactyl-2-diphospho-5'-guanosine + Diphosphate (R09397, EC 2.7.7.68). Catalysed by 2-phospho-L-lactate/phosphoenolpyruvate guanylyltransferase: cofC (AB3M34_08360).
  Coenzyme F420-0 <=> Coenzyme F420-1. Coenzyme F420-0 + GTP + L-Glutamate <=> Coenzyme F420-1 + GDP + Orthophosphate (R09399, EC 6.3.2.31). Catalysed by dehydro coenzyme F420 reductase / coenzyme F420-0:L-glutamate ligase / coenzyme F420-1:gamma-L-glutamate ligase: cofE (AB3M34_17650).
  Coenzyme F420-1 <=> Coenzyme F420. Coenzyme F420-1 + GTP + L-Glutamate <=> Coenzyme F420 + GDP + Orthophosphate (R09400, EC 6.3.2.34). Catalysed by dehydro coenzyme F420 reductase / coenzyme F420-0:L-glutamate ligase / coenzyme F420-1:gamma-L-glutamate ligase: cofE.
  D-Fructose 6-phosphate <=> D-Fructose 1,6-bisphosphate. ATP + D-Fructose 6-phosphate <=> ADP + D-Fructose 1,6-bisphosphate (R00756, EC 2.7.1.11). Catalysed by ATP-dependent phosphofructokinase / diphosphate-dependent phosphofructokinase: AB3M34_09025.
  Sulfate <=> Adenylyl sulfate. ATP + Sulfate <=> Diphosphate + Adenylyl sulfate (R00529, EC 2.7.7.4). Catalysed by sulfate adenylyltransferase subunit 1: AB3M34_03125; sulfate adenylyltransferase subunit 2: cysD (AB3M34_03130); sulfate adenylyltransferase: cysC (AB3M34_03145).
  2-Oxo-2,3-dihydrofuran-5-acetate <=> 3-Oxoadipate. 2-Oxo-2,3-dihydrofuran-5-acetate + H2O <=> 3-Oxoadipate (R02991, EC 3.1.1.24). Catalysed by 3-oxoadipate enol-lactonase / 4-carboxymuconolactone decarboxylase: pcaC (AB3M34_00520).
  Benzaldehyde <=> Benzoate. Benzaldehyde + NAD+ + H2O <=> Benzoate + NADH + H+ (R01419, EC 1.2.1.28). Catalysed by benzaldehyde dehydrogenase (NAD): AB3M34_00565.
  Acetaldehyde <=> Acetate. Acetaldehyde + NAD+ + H2O <=> Acetate + NADH + H+ (R00710, EC 1.2.1.3). Catalysed by aldehyde dehydrogenase (NAD+): AB3M34_17885.
  Glycolate <=> Glyoxylate. Glycolate + Oxygen <=> Glyoxylate + Hydrogen peroxide (R00475, EC 1.1.3.15). Catalysed by glycolate dehydrogenase FAD-linked subunit: AB3M34_17150.
  Glycolate <=> Glyoxylate. Glycolate + Acceptor <=> Glyoxylate + Reduced acceptor (R00476, EC 1.1.99.14). Catalysed by glycolate dehydrogenase FAD-linked subunit: AB3M34_17150.
  Fumarate + Acetoacetate <=> 4-Fumarylacetoacetate. Acetoacetate + Fumarate <=> 4-Fumarylacetoacetate + H2O (R01364, EC 3.7.1.2). Catalysed by fumarylacetoacetase: fahA (AB3M34_15145).
  Pyruvate <=> Phosphoenolpyruvate. ATP + Pyruvate <=> ADP + Phosphoenolpyruvate (R00200, EC 2.7.1.40). Catalysed by pyruvate kinase: pyk (AB3M34_09375).
  Phosphoenolpyruvate <=> Enolpyruvoyl-2-diphospho-5'-guanosine. Phosphoenolpyruvate + GTP <=> Enolpyruvoyl-2-diphospho-5'-guanosine + Diphosphate (R12646, EC 2.7.7.105). Catalysed by 2-phospho-L-lactate/phosphoenolpyruvate guanylyltransferase: cofC.
  Dehydro coenzyme F420-0 <=> Coenzyme F420-0. Coenzyme F420-0 + FMN <=> Dehydro coenzyme F420-0 + Reduced FMN (R12720, EC 1.3.8.17). Catalysed by dehydro coenzyme F420 reductase / coenzyme F420-0:L-glutamate ligase / coenzyme F420-1:gamma-L-glutamate ligase: cofE.
  Pyruvate <=> Acetyl-CoA. Pyruvate + CoA + NAD+ <=> Acetyl-CoA + CO2 + NADH + H+ (R00209, EC 1.2.1.104). Catalysed by pyruvate dehydrogenase E1 component: aceE (AB3M34_08535); dihydrolipoyl dehydrogenase: lpdA (AB3M34_08760), lpdA (AB3M34_20125); pyruvate dehydrogenase E2 component (dihydrolipoyllysine-residue acetyltransferase): sucB (AB3M34_08755).
  Oxaloacetate <=> Phosphoenolpyruvate. GTP + Oxaloacetate <=> GDP + Phosphoenolpyruvate + CO2 (R00431, EC 4.1.1.32). Catalysed by phosphoenolpyruvate carboxykinase (GTP): AB3M34_01030.
  Oxaloacetate <=> Phosphoenolpyruvate. ITP + Oxaloacetate <=> IDP + Phosphoenolpyruvate + CO2 (R00726, EC 4.1.1.32). Catalysed by phosphoenolpyruvate carboxykinase (GTP): AB3M34_01030.
  Adipyl-CoA <=> 5-Carboxy-2-pentenoyl-CoA. Adipyl-CoA + FAD <=> 5-Carboxy-2-pentenoyl-CoA + FADH2 (R06943, EC 1.3.99.-). Catalysed by acyl-CoA dehydrogenase: AB3M34_08695.
  L-Glutamate <=> L-Glutamine. 2 L-Glutamate + NADP+ <=> L-Glutamine + 2-Oxoglutarate + NADPH + H+ (R00114, EC 1.4.1.13). Catalysed by glutamate synthase (NADPH) large chain: gltB.
  2-Oxoglutarate <=> Succinyl-CoA. 2-Oxoglutarate + CoA + NAD+ <=> Succinyl-CoA + CO2 + NADH + H+ (R08549, EC 1.2.1.105). Catalysed by dihydrolipoyl dehydrogenase: lpdA; multifunctional 2-oxoglutarate metabolism enzyme: AB3M34_07125.
  4-Aminobutanoate <=> Succinate semialdehyde. 4-Aminobutanoate + 2-Oxoglutarate <=> Succinate semialdehyde + L-Glutamate (R01648, EC 2.6.1.19). Catalysed by 4-aminobutyrate aminotransferase / (S)-3-amino-2-methylpropionate transaminase / 5-aminovalerate transaminase: gabT.
  L-Glutamate <=> L-Glutamyl-tRNA(Glu). tRNA(Glu) + L-Glutamate + ATP <=> L-Glutamyl-tRNA(Glu) + Diphosphate + AMP (R05578, EC 6.1.1.17). Catalysed by glutamyl-tRNA synthetase: gltX (AB3M34_08310), gluQRS (AB3M34_21300).
  5-Aminolevulinate <=> Porphobilinogen. 2 5-Aminolevulinate <=> Porphobilinogen + 2 H2O (R00036, EC 4.2.1.24). Catalysed by porphobilinogen synthase: hemB (AB3M34_19355).
  Porphobilinogen <=> Hydroxymethylbilane. 4 Porphobilinogen + H2O <=> Hydroxymethylbilane + 4 Ammonia (R00084, EC 2.5.1.61). Catalysed by hydroxymethylbilane synthase: hemC (AB3M34_19365).
  Uroporphyrinogen III <=> Precorrin 2. 2 S-Adenosyl-L-methionine + Uroporphyrinogen III <=> 2 S-Adenosyl-L-homocysteine + Precorrin 2 (R03194, EC 2.1.1.107). Catalysed by uroporphyrin-III C-methyltransferase / precorrin-2 dehydrogenase / sirohydrochlorin ferrochelatase: cobA (AB3M34_20065).
  Precorrin 2 <=> Sirohydrochlorin. Precorrin 2 + NAD+ <=> Sirohydrochlorin + NADH + H+ (R03947, EC 1.3.1.76). Catalysed by uroporphyrin-III C-methyltransferase / precorrin-2 dehydrogenase / sirohydrochlorin ferrochelatase: cobA.
  3-Phospho-D-glycerate <=> 3-Phosphonooxypyruvate. 3-Phospho-D-glycerate + NAD+ <=> 3-Phosphonooxypyruvate + NADH + H+ (R01513, EC 1.1.1.95). Catalysed by D-3-phosphoglycerate dehydrogenase / 2-oxoglutarate reductase: serA (AB3M34_21200).
  D-Fructose 6-phosphate <=> D-Fructose 1,6-bisphosphate. Diphosphate + D-Fructose 6-phosphate <=> Orthophosphate + D-Fructose 1,6-bisphosphate (R00764, EC 2.7.1.90). Catalysed by ATP-dependent phosphofructokinase / diphosphate-dependent phosphofructokinase: AB3M34_09025.
  L-Serine <=> 5,10-Methylenetetrahydromethanopterin. L-Serine + 5,6,7,8-Tetrahydromethanopterin <=> 5,10-Methylenetetrahydromethanopterin + Glycine + H2O (R09099, EC 2.1.2.1). Catalysed by glycine hydroxymethyltransferase: glyA.
  2-Phospho-D-glycerate <=> 3-Phospho-D-glycerate (R01518, EC 5.4.2.11). Catalysed by 2,3-bisphosphoglycerate-dependent phosphoglycerate mutase: AB3M34_03210.
  alpha-D-Glucose 6-phosphate <=> beta-D-Fructose 6-phosphate (R02740, EC 5.3.1.9). Catalysed by glucose-6-phosphate isomerase: AB3M34_12125.
  Maleylpyruvate <=> 3-Fumarylpyruvate (R03868, EC 5.2.1.4). Catalysed by maleylpyruvate isomerase: AB3M34_12200.
  3,4-Dihydroxybenzoate <=> 3-Carboxy-cis,cis-muconate. 3,4-Dihydroxybenzoate + Oxygen <=> 3-Carboxy-cis,cis-muconate (R01631, EC 1.13.11.3). Catalysed by protocatechuate 3,4-dioxygenase, alpha subunit: pcaG (AB3M34_00510); protocatechuate 3,4-dioxygenase, beta subunit: pcaH (AB3M34_00505).
  3-Hydroxybenzaldehyde <=> 3-Hydroxybenzoate. 3-Hydroxybenzaldehyde + NAD+ + H2O <=> 3-Hydroxybenzoate + NADH + H+ (R07667, EC 1.2.1.28). Catalysed by benzaldehyde dehydrogenase (NAD): AB3M34_00565.
  4-Hydroxybenzaldehyde <=> 4-Hydroxybenzoate. 4-Hydroxybenzaldehyde + NAD+ + H2O <=> 4-Hydroxybenzoate + NADH + H+ (R01293, EC 1.2.1.28). Catalysed by benzaldehyde dehydrogenase (NAD): AB3M34_00565.
  L-Aspartate 4-semialdehyde <=> (2S,4S)-4-Hydroxy-2,3,4,5-tetrahydrodipicolinate. L-Aspartate 4-semialdehyde + Pyruvate <=> (2S,4S)-4-Hydroxy-2,3,4,5-tetrahydrodipicolinate + H2O (R10147, EC 4.3.3.7). Catalysed by 4-hydroxy-tetrahydrodipicolinate synthase: AB3M34_15505.
  Urate <=> 5-Hydroxyisourate. Urate + Oxygen + H2O <=> 5-Hydroxyisourate + Hydrogen peroxide (R02106, EC 1.7.3.3). Catalysed by urate oxidase: pucL (AB3M34_19100).
  5-Hydroxyisourate <=> 5-Hydroxy-2-oxo-4-ureido-2,5-dihydro-1H-imidazole-5-carboxylate. 5-Hydroxyisourate + H2O <=> 5-Hydroxy-2-oxo-4-ureido-2,5-dihydro-1H-imidazole-5-carboxylate (R06601, EC 3.5.2.17). Catalysed by 5-hydroxyisourate hydrolase: uraH (AB3M34_19095).
  (S)-Allantoin <=> Allantoate. (S)-Allantoin + H2O <=> Allantoate (R02425, EC 3.5.2.5). Catalysed by allantoinase: allB (AB3M34_19105).
  Allantoate <=> (S)-Ureidoglycine. Allantoate + H2O <=> (S)-Ureidoglycine + Ammonia + CO2 (R02423, EC 3.5.3.9). Catalysed by allantoate deiminase: AB3M34_19090.
  1,3,7-Trimethyluric acid <=> 3,6,8-Trimethylallantoin. 1,3,7-Trimethyluric acid + Oxygen + 2 H2O <=> 3,6,8-Trimethylallantoin + CO2 + Hydrogen peroxide (R07981, EC 1.7.3.3). Catalysed by urate oxidase: pucL.
  Acrylic acid <=> Acrylamide. Acrylic acid + Ammonia <=> Acrylamide + H2O (R05551, EC 3.5.1.4). Catalysed by amidase: AB3M34_09850.
  O-Succinyl-L-homoserine + Hydrogen sulfide <=> L-Homocysteine + Succinate (R01288, EC 2.5.1.48). Catalysed by cystathionine gamma-synthase: AB3M34_05650.
  O-Phospho-L-serine <=> L-Serine. O-Phospho-L-serine + H2O <=> L-Serine + Orthophosphate (R00582, EC 3.1.3.3). Catalysed by phosphoserine phosphatase: serB (AB3M34_11820).
  D-Fructose 1-phosphate <=> Glycerone phosphate. D-Fructose 1-phosphate <=> Glycerone phosphate + D-Glyceraldehyde (R02568, EC 4.1.2.13). Catalysed by fructose-bisphosphate aldolase, class II: fbaA.
  alpha-D-Glucose <=> beta-D-Glucose (R01602, EC 5.1.3.3). Catalysed by aldose 1-epimerase: AB3M34_00630.
  beta-D-Glucose <=> beta-D-Glucose 6-phosphate. ATP + beta-D-Glucose <=> ADP + beta-D-Glucose 6-phosphate (R01600, EC 2.7.1.2). Catalysed by glucokinase: AB3M34_08930.
  beta-D-Glucose <=> beta-D-Glucose 6-phosphate. Polyphosphate + beta-D-Glucose <=> Polyphosphate + beta-D-Glucose 6-phosphate (R02187, EC 2.7.1.63). Catalysed by polyphosphate glucokinase: ppgK (AB3M34_02170).
  alpha-D-Glucose <=> alpha-D-Glucose 6-phosphate. ATP + alpha-D-Glucose <=> ADP + alpha-D-Glucose 6-phosphate (R01786, EC 2.7.1.2). Catalysed by glucokinase: AB3M34_08930.
  alpha-D-Glucose <=> alpha-D-Glucose 6-phosphate. Polyphosphate + alpha-D-Glucose <=> Polyphosphate + alpha-D-Glucose 6-phosphate (R02189, EC 2.7.1.63). Catalysed by polyphosphate glucokinase: ppgK.
  D-Glucose 1-phosphate <=> alpha-D-Glucose 6-phosphate (R00959, EC 5.4.2.2). Catalysed by phosphoglucomutase: pgm (AB3M34_19780).
  Butanoyl-CoA <=> Crotonoyl-CoA. Butanoyl-CoA + NADP+ <=> Crotonoyl-CoA + NADPH + H+ (R09738, EC 1.3.1.86). Catalysed by crotonyl-CoA reductase: ccrA (AB3M34_07410).
  2-Deoxy-5-keto-D-gluconic acid <=> 2-Deoxy-5-keto-D-gluconic acid 6-phosphate. 2-Deoxy-5-keto-D-gluconic acid + ATP <=> 2-Deoxy-5-keto-D-gluconic acid 6-phosphate + ADP (R05661, EC 2.7.1.92). Catalysed by 5-dehydro-2-deoxygluconokinase: iolC (AB3M34_08945).
  Benzoyl phosphate <=> Benzoate. Benzoyl phosphate + H2O <=> Benzoate + Orthophosphate (R01421, EC 3.6.1.7). Catalysed by acylphosphatase: AB3M34_04730.
  Pyridoxamine <=> Pyridoxal. Pyridoxamine + H2O + Oxygen <=> Pyridoxal + Ammonia + Hydrogen peroxide (R01710, EC 1.4.3.5). Catalysed by pyridoxamine 5'-phosphate oxidase: pdxH (AB3M34_04940).
  Pyridoxine <=> Pyridoxal. Pyridoxine + Oxygen <=> Pyridoxal + Hydrogen peroxide (R01711, EC 1.4.3.5). Catalysed by pyridoxamine 5'-phosphate oxidase: pdxH.
  L-Homoserine <=> O-Phospho-L-homoserine. ATP + L-Homoserine <=> ADP + O-Phospho-L-homoserine (R01771, EC 2.7.1.39). Catalysed by homoserine kinase: thrB (AB3M34_07175).
  O-Phospho-L-homoserine <=> L-Threonine. O-Phospho-L-homoserine + H2O <=> L-Threonine + Orthophosphate (R01466, EC 4.2.3.1). Catalysed by threonine synthase: thrC (AB3M34_04590), thrC (AB3M34_07170).
  L-Rhamnose <=> L-Rhamnulose (R02437, EC 5.3.1.14). Catalysed by L-rhamnose isomerase / sugar isomerase: rhaI (AB3M34_21410).
  L-Rhamnulose <=> L-Rhamnulose 1-phosphate. ATP + L-Rhamnulose <=> ADP + L-Rhamnulose 1-phosphate (R03014, EC 2.7.1.5). Catalysed by rhamnulokinase: AB3M34_21400.
  (S)-Lactate <=> Pyruvate. (S)-Lactate + NAD+ <=> Pyruvate + NADH + H+ (R00703, EC 1.1.1.27). Catalysed by L-lactate dehydrogenase: AB3M34_16975.
  N-Succinyl-LL-2,6-diaminoheptanedioate <=> LL-2,6-Diaminoheptanedioate. N-Succinyl-LL-2,6-diaminoheptanedioate + H2O <=> Succinate + LL-2,6-Diaminoheptanedioate (R02734, EC 3.5.1.18). Catalysed by succinyl-diaminopimelate desuccinylase: dapE (AB3M34_06090).
  LL-2,6-Diaminoheptanedioate <=> meso-2,6-Diaminoheptanedioate (R02735, EC 5.1.1.7). Catalysed by diaminopimelate epimerase: dapF (AB3M34_13260).
  meso-2,6-Diaminoheptanedioate <=> L-Lysine. meso-2,6-Diaminoheptanedioate <=> L-Lysine + CO2 (R00451, EC 4.1.1.20). Catalysed by diaminopimelate decarboxylase: lysA (AB3M34_07160).
  2-Carboxy-2,5-dihydro-5-oxofuran-2-acetate <=> 2-Oxo-2,3-dihydrofuran-5-acetate. 2-Carboxy-2,5-dihydro-5-oxofuran-2-acetate <=> 2-Oxo-2,3-dihydrofuran-5-acetate + CO2 (R03470, EC 4.1.1.44). Catalysed by 3-oxoadipate enol-lactonase / 4-carboxymuconolactone decarboxylase: pcaC.
  3-Hydroxy-3-(4-methylpent-3-en-1-yl)glutaryl-CoA <=> 7-Methyl-3-oxo-6-octenoyl-CoA. 3-Hydroxy-3-(4-methylpent-3-en-1-yl)glutaryl-CoA <=> 7-Methyl-3-oxo-6-octenoyl-CoA + Acetate (R08090, EC 4.1.3.4). Catalysed by hydroxymethylglutaryl-CoA lyase: AB3M34_15860.
  (2E)-5-Methylhexa-2,4-dienoyl-CoA <=> 3-Hydroxy-5-methylhex-4-enoyl-CoA. (2E)-5-Methylhexa-2,4-dienoyl-CoA + H2O <=> 3-Hydroxy-5-methylhex-4-enoyl-CoA (R08093, EC 4.2.1.17). Catalysed by enoyl-CoA hydratase: AB3M34_14960.
  4-Hydroxyphenylglyoxylate <=> 4-Hydroxybenzaldehyde. 4-Hydroxyphenylglyoxylate <=> 4-Hydroxybenzaldehyde + CO2 (R02672, EC 4.1.1.7). Catalysed by benzoylformate decarboxylase: AB3M34_00540.
  O-Phospho-L-serine <=> 3-Phosphonooxypyruvate. O-Phospho-L-serine + 2-Oxoglutarate <=> 3-Phosphonooxypyruvate + L-Glutamate (R04173, EC 2.6.1.52). Catalysed by phosphoserine aminotransferase: serC (AB3M34_04870).
  2,3,4,5-Tetrahydrodipicolinate <=> (2S,4S)-4-Hydroxy-2,3,4,5-tetrahydrodipicolinate. 2,3,4,5-Tetrahydrodipicolinate + NAD+ + H2O <=> (2S,4S)-4-Hydroxy-2,3,4,5-tetrahydrodipicolinate + NADH + H+ (R04198, EC 1.17.1.8). Catalysed by 4-hydroxy-tetrahydrodipicolinate reductase: dapB (AB3M34_13620).
  2,3,4,5-Tetrahydrodipicolinate <=> (2S,4S)-4-Hydroxy-2,3,4,5-tetrahydrodipicolinate. 2,3,4,5-Tetrahydrodipicolinate + NADP+ + H2O <=> (2S,4S)-4-Hydroxy-2,3,4,5-tetrahydrodipicolinate + NADPH + H+ (R04199, EC 1.17.1.8). Catalysed by 4-hydroxy-tetrahydrodipicolinate reductase: dapB.
  2,3,4,5-Tetrahydrodipicolinate <=> N-Succinyl-2-L-amino-6-oxoheptanedioate. Succinyl-CoA + 2,3,4,5-Tetrahydrodipicolinate + H2O <=> CoA + N-Succinyl-2-L-amino-6-oxoheptanedioate (R04365, EC 2.3.1.117). Catalysed by 2,3,4,5-tetrahydropyridine-2,6-dicarboxylate N-succinyltransferase: dapD (AB3M34_06085).
  N-Succinyl-LL-2,6-diaminoheptanedioate <=> N-Succinyl-2-L-amino-6-oxoheptanedioate. N-Succinyl-LL-2,6-diaminoheptanedioate + 2-Oxoglutarate <=> N-Succinyl-2-L-amino-6-oxoheptanedioate + L-Glutamate (R04475, EC 2.6.1.17). Catalysed by N-succinyldiaminopimelate aminotransferase: AB3M34_02250.
  Chloroacetaldehyde <=> Chloroacetic acid. Chloroacetaldehyde + NAD+ + H2O <=> Chloroacetic acid + NADH + H+ (R05286, EC 1.2.1.3). Catalysed by aldehyde dehydrogenase (NAD+): AB3M34_17885.
  Chloroacetic acid <=> Glycolate. Chloroacetic acid + H2O <=> Glycolate + Hydrochloric acid (R05287, EC 3.8.1.2). Catalysed by 2-haloacid dehalogenase: AB3M34_13310.
  trans-3-Chloroallyl aldehyde <=> trans-3-Chloroacrylic acid. trans-3-Chloroallyl aldehyde + H2O <=> trans-3-Chloroacrylic acid + 2 H+ (R05237, EC 1.2.1.3). Catalysed by aldehyde dehydrogenase (NAD+): AB3M34_17885.
  cis-3-Chloroallyl aldehyde <=> cis-3-Chloroacrylic acid. cis-3-Chloroallyl aldehyde + H2O <=> cis-3-Chloroacrylic acid + 2 H+ (R05238, EC 1.2.1.3). Catalysed by aldehyde dehydrogenase (NAD+): AB3M34_17885.
  2-Phenylacetamide <=> Phenylacetic acid. 2-Phenylacetamide + H2O <=> Phenylacetic acid + Ammonia (R02540, EC 3.5.1.4). Catalysed by amidase: AB3M34_09850.
  alpha-Oxo-benzeneacetic acid <=> Benzaldehyde. alpha-Oxo-benzeneacetic acid <=> Benzaldehyde + CO2 (R01764, EC 4.1.1.7). Catalysed by benzoylformate decarboxylase: AB3M34_00540.
  Benzamide <=> Benzoate. Benzamide + H2O <=> Benzoate + Ammonia (R05590, EC 3.5.1.4). Catalysed by amidase: AB3M34_09850.

Other genes on the map
  AB3M34_20980: CaiB/BaiF CoA transferase family protein [K01796; EC 5.1.99.4]
  AB3M34_03880: MaoC/PaaZ C-terminal domain-containing protein [K28218; EC 4.2.1.-]
  AB3M34_15810: enoyl-CoA hydratase [K28232; EC 4.2.1.-]

Modules complete in this genome
  Pentose phosphate pathway, oxidative phase, glucose-6P => ribulose-5P (M00006)
  Pentose phosphate pathway, non-oxidative phase, fructose-6P => ribose-5P (M00007)
  Dissimilatory nitrate reduction, nitrate => ammonia (M00530)
  Phosphate acetyltransferase-acetate kinase pathway, acetyl-CoA => acetate (M00579)
